# Biotin metabolism - Pedobacter sp. PACM 27299
KEGG pathway pep00780
Organism: Pedobacter sp. PACM 27299 (Prokaryotes > Bacteria > Bacteroidota > Pedobacter)
Projected from a reference pathway through KEGG orthologs, so not all of it need apply to this organism.
Class: Metabolism > Metabolism of cofactors and vitamins

[Biotin biosynthesis, pimeloyl-ACP/CoA => biotin (module M00123, complete in this genome)]
1) Pimeloyl-[acyl-carrier protein] => 8-Amino-7-oxononanoate. Pimeloyl-[acyl-carrier protein] + L-Alanine <=> 8-Amino-7-oxononanoate + Acyl-carrier protein + CO2 (R10124, EC 2.3.1.47). Catalysed by 8-amino-7-oxononanoate synthase: AQ505_09755, AQ505_14270.
2) New starting compound: Pimeloyl-CoA => 8-Amino-7-oxononanoate. Pimeloyl-CoA + L-Alanine <=> 8-Amino-7-oxononanoate + CoA + CO2 (R03210, EC 2.3.1.47). Catalysed by 8-amino-7-oxononanoate synthase: AQ505_09755, AQ505_14270.
3) 8-Amino-7-oxononanoate => 7,8-Diaminononanoate. S-Adenosyl-L-methionine + 8-Amino-7-oxononanoate <=> S-Adenosyl-4-methylthio-2-oxobutanoate + 7,8-Diaminononanoate (R03231, EC 2.6.1.62). Catalysed by adenosylmethionine---8-amino-7-oxononanoate aminotransferase: AQ505_07625.
4) 7,8-Diaminononanoate => Dethiobiotin. ATP + 7,8-Diaminononanoate + CO2 <=> ADP + Orthophosphate + Dethiobiotin (R03182, EC 6.3.3.3). Catalysed by dethiobiotin synthetase: AQ505_09750.
5) Dethiobiotin => Biotin. Dethiobiotin + Sulfur donor + 2 S-Adenosyl-L-methionine + 2 e- + 2 H+ <=> Biotin + 2 L-Methionine + 2 5'-Deoxyadenosine (R01078, EC 2.8.1.6). Catalysed by biotin synthase: AQ505_11010.

[Pimeloyl-ACP biosynthesis, BioC-BioH pathway, malonyl-ACP => pimeloyl-ACP (module M00572, partly present)]
1) Malonyl-[acyl-carrier protein] => Malonyl-[acp] methyl ester. Reaction R09543. No gene is listed for this step.
2) Malonyl-[acp] methyl ester => 3-Ketoglutaryl-[acp] methyl ester. Malonyl-[acp] methyl ester + Malonyl-[acyl-carrier protein] <=> 3-Ketoglutaryl-[acp] methyl ester + CO2 + Acyl-carrier protein (R10115, EC 2.3.1.179, 2.3.1.41). Catalysed by 3-oxoacyl-[acyl-carrier-protein] synthase I: AQ505_19165; 3-oxoacyl-[acyl-carrier-protein] synthase II: AQ505_00995, AQ505_17650.
3) 3-Ketoglutaryl-[acp] methyl ester => 3-Hydroxyglutaryl-[acp] methyl ester. 3-Ketoglutaryl-[acp] methyl ester + NADPH + H+ <=> 3-Hydroxyglutaryl-[acp] methyl ester + NADP+ (R10116, EC 1.1.1.100). Catalysed by 3-oxoacyl-[acyl-carrier protein] reductase: AQ505_23280, AQ505_15090, AQ505_10760, AQ505_11695, AQ505_03405, AQ505_04255.
4) 3-Hydroxyglutaryl-[acp] methyl ester => Enoylglutaryl-[acp] methyl ester. 3-Hydroxyglutaryl-[acp] methyl ester <=> Enoylglutaryl-[acp] methyl ester + H2O (R10117, EC 4.2.1.59). Catalysed by 3-hydroxyacyl-[acyl-carrier-protein] dehydratase: AQ505_19160.
5) Enoylglutaryl-[acp] methyl ester => Glutaryl-[acp] methyl ester. Reaction R10118. No gene is listed for this step.
6) Glutaryl-[acp] methyl ester => 3-Ketopimeloyl-[acp] methyl ester. Glutaryl-[acp] methyl ester + Malonyl-[acyl-carrier protein] <=> 3-Ketopimeloyl-[acp] methyl ester + CO2 + Acyl-carrier protein (R10119, EC 2.3.1.179, 2.3.1.41). Catalysed by 3-oxoacyl-[acyl-carrier-protein] synthase I: AQ505_19165; 3-oxoacyl-[acyl-carrier-protein] synthase II: AQ505_00995, AQ505_17650.
7) 3-Ketopimeloyl-[acp] methyl ester => 3-Hydroxypimeloyl-[acp] methyl ester. 3-Ketopimeloyl-[acp] methyl ester + NADPH + H+ <=> 3-Hydroxypimeloyl-[acp] methyl ester + NADP+ (R10120, EC 1.1.1.100). Catalysed by 3-oxoacyl-[acyl-carrier protein] reductase: AQ505_23280, AQ505_15090, AQ505_10760, AQ505_11695, AQ505_03405, AQ505_04255.
8) 3-Hydroxypimeloyl-[acp] methyl ester => Enoylpimeloyl-[acp] methyl ester. 3-Hydroxypimeloyl-[acp] methyl ester <=> Enoylpimeloyl-[acp] methyl ester + H2O (R10121, EC 4.2.1.59). Catalysed by 3-hydroxyacyl-[acyl-carrier-protein] dehydratase: AQ505_19160.
9) Enoylpimeloyl-[acp] methyl ester => Pimeloyl-[acyl-carrier protein] methyl ester. Reaction R10122. No gene is listed for this step.
10) Pimeloyl-[acyl-carrier protein] methyl ester => Pimeloyl-[acyl-carrier protein]. Reaction R09725. No gene is listed for this step.

[Further reactions]
- 8-Amino-7-(carboxyamino)nonanoate => Dethiobiotin. 8-Amino-7-(carboxyamino)nonanoate + ATP <=> Dethiobiotin + ADP + Orthophosphate (R12934, EC 6.3.3.3). Catalysed by dethiobiotin synthetase: AQ505_09750.
- Biotin => Biotinyl-5'-AMP. ATP + Biotin <=> Diphosphate + Biotinyl-5'-AMP (R01074, EC 6.3.4.15). Catalysed by BirA family transcriptional regulator, biotin operon repressor / biotin---[acetyl-CoA-carboxylase] ligase: AQ505_00300.
- Biotinyl-5'-AMP => Holo-[carboxylase]. Biotinyl-5'-AMP + Apo-[carboxylase] <=> AMP + Holo-[carboxylase] (R05145, EC 6.3.4.15). Catalysed by BirA family transcriptional regulator, biotin operon repressor / biotin---[acetyl-CoA-carboxylase] ligase: AQ505_00300.

[Modules complete in this genome]
- Biotin biosynthesis, pimeloyl-ACP/CoA => biotin (M00123)
